Starch and sucrose metabolism in Borrelia duttonii Ly
Subsystem of 412419.20 (emmamglass/PATHGENN), a genome-scale metabolic model of Borrelia duttonii Ly. It holds 6 reactions and 9 genes.
The model file names no subsystems; reactions are grouped by the subsystem or pathway that their identifiers have in BiGG, VMH, KEGG or MetaCyc, so a group may be only a fragment of its pathway.
Gene identifiers with a prefix, such as bdu:BDU_165, appear to be sequence matches in KEGG and can belong to other species.

- Glucose-1-phosphate + Amylose <=> Phosphate + Starch in the cytosol. 1,4-alpha-D-Glucan:orthophosphate alpha-D-glucosyltransferase (EC 2.4.1.1), encoded by bdu:BDU_165 or let:O77CONTIG1_04657.
- Sucrose + Protein N-pros-phosphohistidine <=> 6-Phosphosucrose + Protein histidine in the cytosol. R06212 (EC 2.7.1.69), encoded by ehl:EHLA_2444.
- TRHL + Protein N-pros-phosphohistidine <=> Trehalose 6-phosphate + Protein histidine in the cytosol. rxn11965 (EC 2.7.1.69), encoded by bdu:BDU_561.
- Maltose + Protein N-pros-phosphohistidine <=> maltose-6-phosphate + Protein histidine in the cytosol. Protein-N(pai)-phosphohistidine:sugar N(pai)-phosphotransferase (EC 2.7.1.69), encoded by bdu:BDU_561 or bdu:BDU_648 or bdu:BDU_13011 or bdu:BDU_119.
- H2O + TRHL <=> 2 D-Glucose in the cytosol. Alpha,Alpha-Trehalase (Vacuolar) (EC 3.2.1.28), encoded by kln:LH22_14470.
- UDPglucuronate <=> UDPgalacturonate in the cytosol. UDP glucuronic epimerase (EC 5.1.3.6), encoded by bdu:BDU_442.

Genes: bdu:BDU_165, let:O77CONTIG1_04657, ehl:EHLA_2444, bdu:BDU_561, bdu:BDU_648, bdu:BDU_13011, bdu:BDU_119, kln:LH22_14470, bdu:BDU_442